One subsystem of Path2Models BMID000000141914, a genome-scale metabolic model of Brucella melitensis biotype 2 (strain ATCC 23457): 3 reactions and 7 genes.
The model assigns no subsystems; reactions are grouped by the KEGG pathway of their KEGG reaction, so a group may be only a fragment of its pathway. Arrows are two-way because the pipeline did not curate directions.

- H2O + 3-phenylphenol + NADP(+) <=> H(+) + dioxygen + NADPH + toluene in the intracellular. Toluene,NADPH:oxogen oxidoreductase (3-hydroxylating) (EC 1.14.13.-), encoded by BMEA_A1752.
- H2O + 4-methyl-3-oxoadipate-enol-lactone <=> H(+) + 4-methyl-3-oxoadipate in the intracellular. R09226 (EC 3.1.1.-, 3.1.1.24), encoded by MetaCyc_GJOX_2787_MONOMER.
- H2O + (E)-2-benzylidenesuccinyl-CoA(5-) <=> 2-carboxymethyl-3-hydroxyphenylpropionyl-CoA in the intracellular. R05599 (EC 4.2.1.-), encoded by MetaCyc_GJOX_2401_MONOMER or MetaCyc_GJOX_3245_MONOMER or MetaCyc_GJOX_424_MONOMER or MetaCyc_GJOX_2051_MONOMER or MetaCyc_GJOX_2186_MONOMER.

Subsystem: Toluene degradation